A KEGG organism pathway
Organism: Anaplasma marginale St. Maries (Prokaryotes > Bacteria > Alphaproteobacteria > Anaplasma)
Genes are placed on KEGG's reference pathway by orthology. The organism may not use every step.

Reactions
- Shikimate 3-phosphate <=> 5-O-(1-Carboxyvinyl)-3-phosphoshikimate. Phosphoenolpyruvate + Shikimate 3-phosphate <=> Orthophosphate + 5-O-(1-Carboxyvinyl)-3-phosphoshikimate (R03460, EC 2.5.1.19). Catalysed by 3-phosphoshikimate 1-carboxyvinyltransferase: rrs (AM289).
- Phenylpyruvate <=> L-Phenylalanine. L-Phenylalanine + 2-Oxoglutarate <=> Phenylpyruvate + L-Glutamate (R00694, EC 2.6.1.1). Catalysed by aspartate aminotransferase: aatA (AM514), aatA (AM515).
- 3-(4-Hydroxyphenyl)pyruvate <=> L-Tyrosine. L-Tyrosine + 2-Oxoglutarate <=> 3-(4-Hydroxyphenyl)pyruvate + L-Glutamate (R00734, EC 2.6.1.1). Catalysed by aspartate aminotransferase: aatA.

Name of this pathway: Phenylalanine, tyrosine and tryptophan biosynthesis - Anaplasma marginale St. Maries
KEGG pathway ama00400
Class: Metabolism > Amino acid metabolism
